Casini2022 - Methanothermobacter thermautotrophicus Z-245 (zoey-rw/soil_microbe_GEMs): CoA Biosynthesis
Organism: Methanothermobacter thermautotrophicus
4 reactions and 3 genes.

1. CoaB: Phosphopantothenate-cysteine ligase (PPNCL2), EC 6.3.2.5
   (R)-4'-phosphopantothenate, D-4'-Phosphopantothenate + Cytidine triphosphate + L-Cysteine <-> (R)-4'-phosphopantothenoyl-L-cysteine, 4-P-N-pantothenoylcysteine + CMP, Cytidine-5'-monophosphate, Cytidylic acid, Cytidine monophosphate + 2 Intracellular proton, H+_c + Diphosphate  (cytosol)
   Genes: coaBC
   KEGG R04231

2. CoaC: Phosphopantothenoylcysteine decarboxylase (PPCDC), EC 4.1.1.36
   (R)-4'-phosphopantothenoyl-L-cysteine, 4-P-N-pantothenoylcysteine + Intracellular proton, H+_c <-> CO2 + Pantetheine 4'-phosphate, 4'-Phosphopantetheine  (cytosol)
   Genes: coaBC
   KEGG R03269

3. CoaD: Pantetheine-phosphate adenylyltransferase (PTPATi), EC 2.7.7.3
   ATP + Pantetheine 4'-phosphate, 4'-Phosphopantetheine -> 3'-dephospho-CoA + Diphosphate  (cytosol)
   Genes: ISG36_RS09230
   KEGG R03035

4. CoaE: Dephospho-CoA kinase (DPCOAK), EC 2.7.1.24
   ATP + 3'-dephospho-CoA -> ADP + Coenzyme A, CoA-SH + Intracellular proton, H+_c  (cytosol)
   Genes: ISG36_RS02135
   KEGG R00130

Genes: coaBC, ISG36_RS09230, ISG36_RS02135